One subsystem of AGORA2 Staphylococcus aureus subsp aureus VRS8, a genome-scale metabolic model of Staphylococcus aureus subsp aureus VRS8, version 2.01: 6 reactions and 6 genes.

1. D-Fructose 1-Phosphate D-Glyceraldehyde-3-Phosphate-Lyase, EC 4.1.2.13
   D-Fructose 1-phosphate <=> Dihydroxyacetone phosphate + D-Glyceraldehyde  (cytosol)
   Genes: MQO_RS15125
   Rhea 30854; KEGG R02568; MetaNetX MNXR99460

2. Hexokinase (D-Mannose:ATP), EC 2.7.1.1, 2.7.1.7
   ATP + D-Mannose => ADP + H+ + D-Mannose 6-phosphate  (cytosol)
   Rhea 11031; KEGG R01326; MetaNetX MNXR95795

3. Mannose-6-Phosphate Isomerase, EC 5.3.1.8
   D-Mannose 6-phosphate <=> D-Fructose 6-phosphate  (cytosol)
   Genes: MQO_RS17660 or MQO_RS15215
   KEGG R01819; MetaNetX MNXR101382

4. mannitol-1-phosphate 5-dehydrogenase, EC 1.1.1.17
   D-Mannitol 1-phosphate + NAD+ <=> D-Fructose 6-phosphate + H+ + NADH  (cytosol)
   Genes: MQO_RS15270
   MetaNetX MNXR83262

5. Phosphomannomutase, EC 5.4.2.8
   D-Mannose 1-phosphate <=> D-Mannose 6-phosphate  (cytosol)
   Genes: MQO_RS16915
   Rhea 11143; KEGG R01818; MetaNetX MNXR101729

6. Hexokinase (D-Fructose:ATP), EC 2.7.1.1, 2.7.1.4
   ATP + D-Fructose => ADP + D-Fructose 6-phosphate + H+  (cytosol)
   Genes: MQO_RS14685
   KEGG R00867; MetaNetX MNXR100614

Genes: MQO_RS15125, MQO_RS14685, MQO_RS15270, MQO_RS17660, MQO_RS15215, MQO_RS16915

Subsystem: Fructose and mannose metabolism